output_orthofinder_from_IAI1 (PaulineGHG/aucomana): photorespiration
Organism: an organism or community that the file does not name
4 reactions and 7 genes.

reaction | equation | compartment | EC | gene rule | PMID
GLY3KIN-RXN: glycerate kinase I | D-glycerate + ATP → H+ + 3-phospho-D-glycerate + ADP | cytosol | - | (CP000802_1_3313) or (CP000802_1_0587) | -
GLYOHMETRANS-RXN: serine hydroxymethyltransferase | L-serine + a tetrahydrofolate ⇌ a 5,10-methylenetetrahydrofolate + glycine + H2O | cytosol | - | CP000802_1_2694 | -
GCVMULTI-RXN: aminomethyltransferase, tetrahydrofolate-dependent | glycine + a tetrahydrofolate + NAD+ ⇌ a 5,10-methylenetetrahydrofolate + ammonium + CO2 + NADH | cytosol | - | (CP000802_1_3057) or (CP000802_1_3059) | -
GPH-RXN: putative phosphoglycolate phosphatase | H2O + 2-phosphoglycolate → glycolate + phosphate | cytosol | - | (CP000802_1_1800) or (CP000802_1_3583) | -

Genes: CP000802_1_3057, CP000802_1_3059, CP000802_1_3313, CP000802_1_0587, CP000802_1_2694, CP000802_1_1800, CP000802_1_3583